iHol (Cecilio8422/iHol_GSMM): ARGSYNBSUB-PWY-1
Organism: an organism or community that the file does not name
4 reactions and 4 genes.

1. ARGSUCCINSYN-RXN, EC 6.3.4.5
   ATP + L-aspartate + L-citrulline → AMP + L-arginino-succinate + diphosphate + H+  (cytosol)
   Genes: Rhimi1_1_199404

2. ARGSUCCINLYA-RXN, EC 4.3.2.1
   L-arginino-succinate → L-arginine + fumarate  (cytosol)
   Genes: Rhimi1_1_251863

3. GLUTAMATE-N-ACETYLTRANSFERASE-RXN, EC 2.3.1.35
   L-glutamate + N-acetyl-L-ornithine → N-acetyl-L-glutamate + L-ornithine  (cytosol)
   Genes: Rhimi1_1_48590

4. ORNCARBAMTRANSFER-RXN, EC 2.1.3.3
   carbamoyl-phosphate + L-ornithine → L-citrulline + H+ + phosphate  (mitochondrion)
   Genes: Rhimi1_1_235043